AGORA2 Helicobacter pylori Hp H 3: Reactions with no subsystem
Organism: Helicobacter pylori Hp H 3
1 reaction.

1. bio1
   0.0030965 10-Formyltetrahydrofolate + 0.0030965 2-Demethylmenaquinone 8 + 0.0030965 5-Methyltetrahydrofolate + 0.0030965 acyl carrier protein + 0.025011 Peptidoglycan polymer (n subunits) + 0.0030965 Adenosylcobalamin + 0.42793 L-alanine + 0.0030965 S-Adenosyl-L-methionine + 0.2467 L-arginine + 0.20083 L-asparagine + 0.20083 L-aspartate + 40.1102 ATP + 0.0030965 calcium(2+) + 0.0030965 Chloride + 0.010648 cardiolipin (tetraoctadecanoyl, n-C18:0) + 0.010648 cardiolipin (14-methyl-hexadecanoyl, anteiso-C17) + 0.010648 cardiolipin (15-methyl-hexadecanoyl, iso-C17) + 0.0030965 CoA + 0.0030965 Co2+ + 0.025011 core oligosaccharide lipid A + 0.084104 CTP + 0.0030965 Cu2+ + 0.076147 L-cysteine + 0.019579 dATP + 0.012465 dCTP + 0.012465 dGTP + DNA replication + 0.02504 dTDP-L-rhamnose + 0.019579 dTTP + 0.0030965 FAD + 0.0030965 Fe2+ + 0.0030965 Fe3+ + 0.21909 L-glutamine + 0.21909 L-glutamate + 0.50987 Glycine + 0.0030965 Reduced glutathione + 0.13541 GTP + 35.5403 H2O + 0.079264 L-histidine + 0.2418 L-isoleucine + 0.0030965 potassium + 0.02504 KDO(2)-lipid IV(A) with laurate + 0.37539 L-leucine + 0.28544 L-lysine + 0.1278 L-methionine + 0.0030965 magnesium + 0.0030965 Mn2+ + 0.0030965 Menaquinone 8 + 0.0030965 NAD+ + 0.0030965 NADP+ + 0.010648 phosphatidylethanolamine (dioctadecanoyl, n-C18:0) + 0.010648 Phosphatidylethanolamine (14-methyl-hexadecanoyl, anteiso-C17) + 0.010648 Phosphatidylethanolamine (15-methyl-hexadecanoyl, iso-C17) + 0.010648 Phosphatidylglycerol (dioctadecanoyl, n-C18:0) + 0.010648 Phosphatidylglycerol (14-methyl-hexadecanoyl, anteiso-C17) + 0.010648 Phosphatidylglycerol (15-methyl-hexadecanoyl, iso-C17) + 0.15452 L-phenylalanine + 0.0030965 Protoheme + 0.18435 L-proline + Protein biosynthesis + 0.0030965 Putrescine + 0.0030965 Pyridoxal 5-phosphate + 0.0030965 Ubiquinone-8 + 0.0030965 Riboflavin + RNA transcription + 0.17946 L-serine + 0.0030965 Siroheme + 0.0030965 sulfate + 0.0030965 Spermidine + 0.0030965 5,6,7,8-Tetrahydrofolate + 0.0030965 Thiamine diphosphate + 0.21107 L-threonine + 0.047202 L-tryptophan + 0.12068 L-tyrosine + 0.025011 Undecaprenyl diphosphate + 0.090832 UTP + 0.35223 L-valine + 0.0030965 Zinc -> 0.025011 Peptidoglycan polymer (n-1 subunits) + 40 ADP + 0.0030965 apoprotein + Produced biomass + 0.0030965 Cobinamide + 0.0030965 5,6-Dimethylbenzimidazole + 40 H+ + 39.9969 phosphate + 0.48461 Diphosphate  (cytoplasm)